adenine and adenosine salvage III in an organism or community that the file does not name
Subsystem of Rectum.out.p_ctg.gfa.seq.fa.len.circular.fa.058 (ParkinsonLab/ChickenGIT_modeling), a genome-scale metabolic model of an organism or community that the file does not name. It holds 3 reactions and 1 gene.

1. Deoxyguanosine:orthophosphate ribosyltransferase (rxn01446_c0), EC 2.4.2.2, 2.4.2.4
   Phosphate + Deoxyguanosine <-> deoxyribose-1-phosphate + Guanine  (cytosol)
   Genes: Rectum_out_p_ctg_gfa_seq_fa_len_circular_231284_232483

2. deoxyuridine:orthophosphate 2-deoxy-D-ribosyltransferase (rxn01799_c0), EC 2.4.2.2, 2.4.2.4
   Phosphate + Deoxyuridine <-> Uracil + deoxyribose-1-phosphate  (cytosol)
   Genes: Rectum_out_p_ctg_gfa_seq_fa_len_circular_231284_232483

3. Deoxyinosine:orthophosphate ribosyltransferase (rxn01985_c0), EC 2.4.2.2, 2.4.2.4
   Phosphate + Deoxyinosine <-> deoxyribose-1-phosphate + HYXN  (cytosol)
   Genes: Rectum_out_p_ctg_gfa_seq_fa_len_circular_231284_232483